One subsystem of Lactobacillus brevis strain TMW 1.2111 (Tjmoutinho/Lactobacillus), a genome-scale metabolic model of Levilactobacillus brevis: 9 reactions and 18 genes.
The model file names no subsystems; reactions are grouped by the subsystem or pathway that their identifiers have in BiGG, VMH, KEGG or MetaCyc, so a group may be only a fragment of its pathway.

reaction | equation | compartment | EC | gene rule | PMID
alpha,alpha-Trehalose:orthophosphate beta-D-glucosyltransferase | Phosphate + TRHL ⇌ D-Glucose + beta-D-Glucose 1-phosphate | cytosol | 2.4.1.64 | (1580__SBML_DOTxSBML_DOT__peg_._2577 or 1580__SBML_DOTxSBML_DOT__peg_._2802 or 1580__SBML_DOTxSBML_DOT__peg_._2803 or 1580__SBML_DOTxSBML_DOT__peg_._457) and 1580__SBML_DOTxSBML_DOT__peg_._2577 | -
Maltose:phosphate 1-beta-D-glucosyltransferase | Phosphate + Maltose ⇌ D-Glucose + beta-D-Glucose 1-phosphate | cytosol | 2.4.1.8 | (1580__SBML_DOTxSBML_DOT__peg_._2577 or 1580__SBML_DOTxSBML_DOT__peg_._2802 or 1580__SBML_DOTxSBML_DOT__peg_._2803 or 1580__SBML_DOTxSBML_DOT__peg_._457) and 1580__SBML_DOTxSBML_DOT__peg_._2577 | -
Maltodextrin glucosidase (maltotriose) | H2O + Amylotriose ⇌ D-Glucose + Maltose | cytosol | 2.4.1.8, 3.2.1.20 | 1580__SBML_DOTxSBML_DOT__peg_._2586 | -
Dextrin 6-alpha-D-glucanohydrolase | H2O + Starch ⇌ D-Glucose + Amylose | cytosol | 3.2.1.33 | 1580__SBML_DOTxSBML_DOT__peg_._27 or 1580__SBML_DOTxSBML_DOT__peg_._2739 or 1580__SBML_DOTxSBML_DOT__peg_._475 | -
alpha,alpha-Trehalose glucohydrolase | H2O + TRHL ⇌ 2 D-Glucose | cytosol | 3.2.1.28 | 1580__SBML_DOTxSBML_DOT__peg_._203 or 1580__SBML_DOTxSBML_DOT__peg_._204 | -
maltose glucohydrolase | H2O + Maltose → 2 D-Glucose | cytosol | 3.2.1.20 | 1580__SBML_DOTxSBML_DOT__peg_._2586 or (1580__SBML_DOTxSBML_DOT__peg_._201 or 1580__SBML_DOTxSBML_DOT__peg_._202 or 1580__SBML_DOTxSBML_DOT__peg_._838) | -
beta-D-Glucose 1-phosphate 1,6-phosphomutase | beta-D-Glucose 1-phosphate ⇌ beta-D-Glucose 6-phosphate | cytosol | 5.4.2.6 | (1580__SBML_DOTxSBML_DOT__peg_._1841 or 1580__SBML_DOTxSBML_DOT__peg_._1842 or 1580__SBML_DOTxSBML_DOT__peg_._2285 or 1580__SBML_DOTxSBML_DOT__peg_._2805) or (1580__SBML_DOTxSBML_DOT__peg_._1841 or 1580__SBML_DOTxSBML_DOT__peg_._1842 or 1580__SBML_DOTxSBML_DOT__peg_._2285 or 1580__SBML_DOTxSBML_DOT__peg_._2805) | -
cellobiose glucohydrolase | H2O + CELB → 2 beta-D-Glucose | cytosol | 3.2.1.21 | 1580__SBML_DOTxSBML_DOT__peg_._2322 | -
cellobiose glucohydrolase | H2O + CELB → 2 D-Glucose | cytosol | 3.2.1.21, 3.2.1.74 | 1580__SBML_DOTxSBML_DOT__peg_._2322 | -

Subsystem: Starch and sucrose metabolism